Transport reactions in Homo sapiens (part 12 of 23)
Subsystem of blankName (saracardoso/Metabolic_Models), a genome-scale metabolic model of Homo sapiens. It holds 4034 reactions and 586 genes.

1703. MAR07224
   heparan sulfate proteoglycan [extracellular] => heparan sulfate proteoglycan [lysosome]
   MetaNetX MNXR100739

1704. MAR07253
   xylitol [cytosol] <=> xylitol [extracellular]
   MetaNetX MNXR105264

1705. MAR07372
   keratan sulfate I [Golgi apparatus] => keratan sulfate I [extracellular]
   MetaNetX MNXR100945 Closed in the default model.

1706. MAR07374
   keratan sulfate I [extracellular] => keratan sulfate I [lysosome]
   MetaNetX MNXR100945

1707. MAR07453
   keratan sulfate II (core 2-linked) [Golgi apparatus] => keratan sulfate II (core 2-linked) [extracellular]
   MetaNetX MNXR100943 Closed in the default model.

1708. MAR07454
   keratan sulfate II (core 2-linked) [extracellular] => keratan sulfate II (core 2-linked) [lysosome]
   MetaNetX MNXR100943

1709. MAR07482
   keratan sulfate II (core 4-linked) [Golgi apparatus] => keratan sulfate II (core 4-linked) [extracellular]
   MetaNetX MNXR100944 Closed in the default model.

1710. MAR07483
   keratan sulfate II (core 4-linked) [extracellular] => keratan sulfate II (core 4-linked) [lysosome]
   MetaNetX MNXR100944

1711. MAR07499
   chondroitin sulfate A (GalNAc4S-GlcA) proteoglycan [Golgi apparatus] => chondroitin sulfate A (GalNAc4S-GlcA) proteoglycan [extracellular]
   Genes: SLC29A2
   MetaNetX MNXR96930 Closed in the default model.

1712. MAR07500
   chondroitin sulfate A (GalNAc4S-GlcA) proteoglycan [extracellular] => chondroitin sulfate A (GalNAc4S-GlcA) proteoglycan [lysosome]
   MetaNetX MNXR96930 Closed in the default model.

1713. MAR07511
   chondroitin sulfate B - dermatan sulfate (IdoA2S-GalNAc4S) proteoglycan [Golgi apparatus] => chondroitin sulfate B - dermatan sulfate (IdoA2S-GalNAc4S) proteoglycan [extracellular]
   MetaNetX MNXR96931 Closed in the default model.

1714. MAR07512
   chondroitin sulfate B - dermatan sulfate (IdoA2S-GalNAc4S) proteoglycan [extracellular] => chondroitin sulfate B - dermatan sulfate (IdoA2S-GalNAc4S) proteoglycan [lysosome]
   MetaNetX MNXR96931

1715. MAR07523
   chondroitin sulfate C (GalNAc6S-GlcA) proteoglycan [Golgi apparatus] => chondroitin sulfate C (GalNAc6S-GlcA) proteoglycan [extracellular]
   MetaNetX MNXR96932 Closed in the default model.

1716. MAR07524
   chondroitin sulfate C (GalNAc6S-GlcA) proteoglycan [extracellular] => chondroitin sulfate C (GalNAc6S-GlcA) proteoglycan [lysosome]
   MetaNetX MNXR96932

1717. MAR07539
   chondroitin sulfate D (GlcNAc6S-GlcA2S) proteoglycan [Golgi apparatus] => chondroitin sulfate D (GlcNAc6S-GlcA2S) proteoglycan [extracellular]
   MetaNetX MNXR96933 Closed in the default model.

1718. MAR07540
   chondroitin sulfate D (GlcNAc6S-GlcA2S) proteoglycan [extracellular] => chondroitin sulfate D (GlcNAc6S-GlcA2S) proteoglycan [lysosome]
   MetaNetX MNXR96933

1719. MAR07555
   chondroitin sulfate E (GalNAc4,6diS-GlcA) proteoglycan [Golgi apparatus] => chondroitin sulfate E (GalNAc4,6diS-GlcA) proteoglycan [extracellular]
   MetaNetX MNXR96934

1720. MAR07556
   chondroitin sulfate E (GalNAc4,6diS-GlcA) proteoglycan [extracellular] => chondroitin sulfate E (GalNAc4,6diS-GlcA) proteoglycan [lysosome]
   MetaNetX MNXR96934

1721. MAR07579
   PA6 [Golgi apparatus] => PA6 [extracellular]
   MetaNetX MNXR104153 Closed in the default model.

1722. MAR07581
   PA6 [extracellular] => PA6 [lysosome]
   MetaNetX MNXR104153 Closed in the default model.

1723. MAR07583
   n2m2nmasn [Golgi apparatus] <=> n2m2nmasn [extracellular]
   MetaNetX MNXR101795

1724. MAR07584
   n2m2nmasn [extracellular] => n2m2nmasn [lysosome]
   MetaNetX MNXR101795 Closed in the default model.

1725. MAR07608
   2-acetyl-1-alkyl-sn-glycero-3-phosphocholine [cytosol] => 2-acetyl-1-alkyl-sn-glycero-3-phosphocholine [extracellular]
   MetaNetX MNXR102327 Closed in the default model.

1726. MAR07609
   1-organyl-2-lyso-sn-glycero-3-phosphocholine [cytosol] <=> 1-organyl-2-lyso-sn-glycero-3-phosphocholine [extracellular]

1727. MAR07634
   3 5-hydroxy-L-tryptophan [cytosol] + 2 ATP [cytosol] + 2 H2O [cytosol] => 3 5-hydroxy-L-tryptophan [extracellular] + 2 ADP [cytosol] + 2 H+ [cytosol] + 2 Pi [cytosol]
   Genes: SLC18A1 or SLC18A2
   MetaNetX MNXR95084

1728. MAR07635
   3 adrenaline [cytosol] + 2 ATP [cytosol] + 2 H2O [cytosol] => 2 ADP [cytosol] + 3 adrenaline [extracellular] + 2 H+ [cytosol] + 2 Pi [cytosol]
   Genes: SLC18A1 or SLC18A2
   MetaNetX MNXR95488

1729. MAR07679
   1-methylnicotinamide [cytosol] + ATP [cytosol] + H2O [cytosol] => 1-methylnicotinamide [extracellular] + ADP [cytosol] + H+ [cytosol] + Pi [cytosol]
   MetaNetX MNXR94710 Closed in the default model.

1730. MAR09618
   1-methylnicotinamide [cytosol] <=> 1-methylnicotinamide [extracellular]
   Genes: SLC22A2 or SLC22A1

1731. MAR07680
   cys-gly [extracellular] + 2 H+ [extracellular] => cys-gly [cytosol] + 2 H+ [cytosol]
   Genes: SLC15A1 or SLC15A2 Closed in the default model.

1732. MAR07690
   PNP [cytosol] => PNP [extracellular]
   MetaNetX MNXR95043 Closed in the default model.

1733. MAR07691
   ATP [cytosol] + cAMP [cytosol] + H2O [cytosol] => ADP [cytosol] + cAMP [extracellular] + H+ [cytosol] + Pi [cytosol]
   Genes: ABCC5 or ABCC11 or ABCC4
   MetaNetX MNXR96448

1734. MAR07692
   ATP [cytosol] + cGMP [cytosol] + H2O [cytosol] => ADP [cytosol] + cGMP [extracellular] + H+ [cytosol] + Pi [cytosol]
   Genes: ABCC5 or ABCC11 or ABCC4
   MetaNetX MNXR96659

1735. MAR07735
   heme [cytosol] <=> heme [extracellular]
   Genes: SLC46A1
   Evidence: PMID 17129779
   MetaNetX MNXR102625

1736. MAR07774
   NAD+ [cytosol] => NAD+ [extracellular]

1737. MAR07781
   ADP [cytosol] => ADP [extracellular]
   MetaNetX MNXR98232

1738. MAR07787
   CTP [cytosol] => CTP [extracellular]

1739. MAR07798
   CO [cytosol] <=> CO [extracellular]
   MetaNetX MNXR96863

1740. MAR07896
   ethanolamine [cytosol] <=> ethanolamine [extracellular]
   Rhea 32750, 32747

1741. MAR07898
   ITP [cytosol] <=> ITP [extracellular]

1742. MAR07900
   dITP [cytosol] <=> dITP [extracellular]

1743. MAR07903
   malonate [cytosol] => malonate [extracellular]
   Rhea 33118, 33115 Closed in the default model.

1744. MAR07904
   Na+ [extracellular] + selenate [extracellular] => Na+ [cytosol] + selenate [cytosol]
   Genes: SLC13A1
   MetaNetX MNXR104326 Closed in the default model.

1745. MAR07905
   ADP-ribose [cytosol] => ADP-ribose [extracellular]
   Genes: CD38
   MetaNetX MNXR95481 Closed in the default model.

1746. MAR07906
   dihydroneopterin [cytosol] => dihydroneopterin [extracellular] Closed in the default model.

1747. MAR07961
   6beta-hydroxytestosterone [cytosol] => 6beta-hydroxytestosterone [extracellular]
   MetaNetX MNXR95098 Closed in the default model.

1748. MAR07964
   ATP [cytosol] + estrone-glucuronide [cytosol] + H2O [cytosol] => ADP [cytosol] + estrone-glucuronide [extracellular] + H+ [cytosol] + Pi [cytosol]
   Genes: ABCC3
   MetaNetX MNXR97961 Closed in the default model.

1749. MAR07967
   androsterone-glucuronide [cytosol] + ATP [cytosol] + H2O [cytosol] => ADP [cytosol] + androsterone-glucuronide [extracellular] + H+ [cytosol] + Pi [cytosol]
   Genes: ABCC1
   MetaNetX MNXR95836

1750. MAR07975
   5alpha-dihydrotestosterone-sulfate [cytosol] <=> 5alpha-dihydrotestosterone-sulfate [extracellular]
   MetaNetX MNXR95059

1751. MAR07979
   testosterone sulfate [cytosol] => testosterone sulfate [extracellular]
   MetaNetX MNXR104958 Closed in the default model.

1752. MAR07982
   ATP [cytosol] + etiocholan-3alpha-ol-17-one 3-glucuronide [cytosol] + H2O [cytosol] => ADP [cytosol] + etiocholan-3alpha-ol-17-one 3-glucuronide [extracellular] + H+ [cytosol] + Pi [cytosol]
   Genes: ABCC1
   MetaNetX MNXR95623

1753. MAR07986
   16-glucuronide-estriol [cytosol] + ATP [cytosol] + H2O [cytosol] => 16-glucuronide-estriol [extracellular] + ADP [cytosol] + H+ [cytosol] + Pi [cytosol]
   Genes: ABCC1
   MetaNetX MNXR97958 Closed in the default model.

1754. MAR07990
   5alpha-dihydrotestosterone-glucuronide [cytosol] + ATP [cytosol] + H2O [cytosol] => 5alpha-dihydrotestosterone-glucuronide [extracellular] + ADP [cytosol] + H+ [cytosol] + Pi [cytosol]
   Genes: ABCC1
   MetaNetX MNXR95056 Closed in the default model.

1755. MAR07994
   vitamin D2 [cytosol] <=> vitamin D2 [extracellular]
   MetaNetX MNXR105201

1756. MAR07997
   25-hydroxyvitamin D2 [cytosol] <=> 25-hydroxyvitamin D2 [extracellular]
   MetaNetX MNXR94737

1757. MAR08010
   calcidiol [cytosol] <=> calcidiol [extracellular]
   MetaNetX MNXR94739

1758. MAR08023
   [protein]-L-lysine [cytosol] => [protein]-L-lysine [extracellular] Closed in the default model.

1759. Peptide (Lysine) Nuclear Transport via Diffusion (MAR01597), EC 3.1.4.17
   [protein]-L-lysine [extracellular] => [protein]-L-lysine [nucleus]
   MetaNetX MNXR102489 Closed in the default model.

1760. MAR08024
   [protein]-L-lysine [cytosol] <=> [protein]-L-lysine [nucleus]
   MetaNetX MNXR102489

1761. MAR08031
   debrisoquin [cytosol] <=> debrisoquin [extracellular]
   Genes: SLC22A2
   MetaNetX MNXR97225

1762. MAR08033
   4-hydroxy-debrisoquine [cytosol] <=> 4-hydroxy-debrisoquine [extracellular]
   MetaNetX MNXR95014

1763. MAR08035
   4-nitrocatechol [cytosol] => 4-nitrocatechol [extracellular]
   MetaNetX MNXR94732 Closed in the default model.

1764. MAR08039
   coumarin [cytosol] => coumarin [extracellular]
   MetaNetX MNXR96867 Closed in the default model.

1765. MAR08041
   umbelliferone [cytosol] => umbelliferone [extracellular]
   MetaNetX MNXR100576 Closed in the default model.

1766. MAR08042
   antipyrine [cytosol] <=> antipyrine [extracellular]
   MetaNetX MNXR95847

1767. MAR08044
   edaravone [cytosol] <=> edaravone [extracellular]
   MetaNetX MNXR97518

1768. MAR08045
   omeprazole [cytosol] <=> omeprazole [extracellular]
   MetaNetX MNXR102184

1769. MAR08047
   5-hydroxy-omeprazole [cytosol] <=> 5-hydroxy-omeprazole [extracellular]
   MetaNetX MNXR95079

1770. MAR08048
   paclitaxel [cytosol] => paclitaxel [extracellular]
   MetaNetX MNXR104736 Closed in the default model.

1771. MAR08050
   6-hydroxypaclitaxel [cytosol] => 6-hydroxypaclitaxel [extracellular]
   MetaNetX MNXR100742 Closed in the default model.

1772. MAR08051
   tolbutamide [cytosol] => tolbutamide [extracellular]
   MetaNetX MNXR104915 Closed in the default model.

1773. MAR08053
   4-hydroxy-tolbutamide [cytosol] => 4-hydroxy-tolbutamide [extracellular]
   MetaNetX MNXR95037 Closed in the default model.

1774. MAR08054
   nifedipine [cytosol] => nifedipine [extracellular]
   MetaNetX MNXR101962 Closed in the default model.

1775. MAR08056
   hydroxy-nifedipine [cytosol] => hydroxy-nifedipine [extracellular] Closed in the default model.

1776. MAR08057
   ebastine [cytosol] => ebastine [extracellular]
   MetaNetX MNXR96689 Closed in the default model.

1777. MAR08061
   hydroxylated-ebastine [cytosol] => hydroxylated-ebastine [extracellular]
   MetaNetX MNXR97870 Closed in the default model.

1778. MAR08073
   deoxyribose [cytosol] => deoxyribose [extracellular]
   MetaNetX MNXR97789 Closed in the default model.

1779. MAR08079
   2-methylcitrate [cytosol] <=> 2-methylcitrate [extracellular]
   MetaNetX MNXR94811

1780. MAR08080
   3,4-dihydroxyphenylethyleneglycol [cytosol] <=> 3,4-dihydroxyphenylethyleneglycol [extracellular]
   MetaNetX MNXR94834

1781. MAR08095
   norepinephrine sulfate [cytosol] => norepinephrine sulfate [extracellular]
   MetaNetX MNXR102015

1782. MAR08101
   4-nitrophenyl-sulfate [cytosol] => 4-nitrophenyl-sulfate [extracellular]
   MetaNetX MNXR95041 Closed in the default model.

1783. MAR08103
   4-pyridoxate [cytosol] + ATP [cytosol] + H2O [cytosol] => 4-pyridoxate [extracellular] + ADP [cytosol] + H+ [cytosol] + Pi [cytosol]
   MetaNetX MNXR95053

1784. MAR08104
   5-alpha-dihydrotestosterone [cytosol] <=> 5-alpha-dihydrotestosterone [extracellular]
   MetaNetX MNXR95060

1785. MAR08154
   gal-glcnac-gal-globoside [cytosol] => gal-glcnac-gal-globoside [extracellular]
   MetaNetX MNXR99934 Closed in the default model.

1786. MAR08158
   sialyl(1,3)-sialyl(2,6)-galactosylgloboside [cytosol] => sialyl(1,3)-sialyl(2,6)-galactosylgloboside [extracellular]
   MetaNetX MNXR95280 Closed in the default model.

1787. MAR08161
   sialyl(2,3)-sialyl(2,6)-galactosylgloboside [cytosol] => sialyl(2,3)-sialyl(2,6)-galactosylgloboside [extracellular]
   MetaNetX MNXR95282 Closed in the default model.

1788. MAR08164
   disialylgalactosylgloboside [cytosol] => disialylgalactosylgloboside [extracellular]
   MetaNetX MNXR95286 Closed in the default model.

1789. MAR08214
   digalactosylceramidesulfate [cytosol] => digalactosylceramidesulfate [extracellular]
   MetaNetX MNXR97461 Closed in the default model.

1790. MAR08223
   fucosyl-galactosylgloboside [cytosol] => fucosyl-galactosylgloboside [extracellular]
   MetaNetX MNXR99704 Closed in the default model.

1791. MAR08225
   acetyl-CoA [cytosol] => acetyl-CoA [Golgi apparatus]
   Genes: SLC33A1
   MetaNetX MNXR95223 Closed in the default model.

1792. MAR08229
   9-O-acetylated-GD3 [cytosol] => 9-O-acetylated-GD3 [extracellular]
   MetaNetX MNXR102104 Closed in the default model.

1793. MAR08231
   9-O-acetylated-GT3 [cytosol] => 9-O-acetylated-GT3 [extracellular]
   MetaNetX MNXR102106 Closed in the default model.

1794. MAR08240
   sphinganine-1-phosphate [cytosol] <=> sphinganine-1-phosphate [extracellular]
   MetaNetX MNXR104482

1795. MAR08247
   sphingosylphosphorylcholine [cytosol] => sphingosylphosphorylcholine [extracellular]
   MetaNetX MNXR104479 Closed in the default model.

1796. MAR08253
   galgalgalthcrm heparan sulfate [cytosol] => galgalgalthcrm heparan sulfate [extracellular]
   MetaNetX MNXR99974 Closed in the default model.

1797. MAR08266
   fucacgalfucgalacglcgalgluside heparan sulfate [cytosol] => fucacgalfucgalacglcgalgluside heparan sulfate [extracellular]
   MetaNetX MNXR99685 Closed in the default model.

1798. MAR08270
   fucgalfucgalacglcgalgluside heparan sulfate [cytosol] => fucgalfucgalacglcgalgluside heparan sulfate [extracellular]
   MetaNetX MNXR99700 Closed in the default model.

1799. MAR08273
   glycolipid [cytosol] => glycolipid [extracellular]
   MetaNetX MNXR99678 Closed in the default model.

1800. MAR08283
   galfuc12gal14acglcgalgluside heparan sulfate [cytosol] => galfuc12gal14acglcgalgluside heparan sulfate [extracellular]
   MetaNetX MNXR99968 Closed in the default model.

1801. MAR08290
   type III A glycolipid [cytosol] => type III A glycolipid [extracellular]
   MetaNetX MNXR95237 Closed in the default model.

1802. MAR08297
   type IIIAb [cytosol] => type IIIAb [extracellular]
   MetaNetX MNXR95239 Closed in the default model.

1803. MAR08300
   galfucgalacglcgal14acglcgalgluside heparan sulfate [cytosol] => galfucgalacglcgal14acglcgalgluside heparan sulfate [extracellular]
   MetaNetX MNXR99970 Closed in the default model.

1804. MAR08304
   galgalfucfucgalacglcgalacglcgal14acglcgalgluside heparan sulfate [cytosol] => galgalfucfucgalacglcgalacglcgal14acglcgalgluside heparan sulfate [extracellular]
   MetaNetX MNXR99972 Closed in the default model.

1805. MAR08311
   fucfucfucgalacglc13galacglcgal14acglcgalgluside heparan sulfate [cytosol] <=> fucfucfucgalacglc13galacglcgal14acglcgalgluside heparan sulfate [extracellular]
   MetaNetX MNXR99694

1806. MAR08313
   fucfuc132galacglcgal14acglcgalgluside heparan sulfate [cytosol] => fucfuc132galacglcgal14acglcgalgluside heparan sulfate [extracellular]
   MetaNetX MNXR99692 Closed in the default model.

1807. MAR08315
   fucfucfucgalacglcgal14acglcgalgluside heparan sulfate [cytosol] => fucfucfucgalacglcgal14acglcgalgluside heparan sulfate [extracellular]
   MetaNetX MNXR99696 Closed in the default model.

1808. MAR08321
   IV3Neu5Ac,III4Fuc-Lc4Cer [cytosol] => IV3Neu5Ac,III4Fuc-Lc4Cer [extracellular]
   MetaNetX MNXR99686 Closed in the default model.

1809. MAR08324
   lacto-N-fucopentaosyl-III-ceramide [cytosol] => lacto-N-fucopentaosyl-III-ceramide [extracellular]
   MetaNetX MNXR99698 Closed in the default model.

1810. MAR08329
   3,8-LD1 [cytosol] => 3,8-LD1 [extracellular]
   MetaNetX MNXR95284 Closed in the default model.

1811. MAR08336
   III3Fuc-nLc6Cer [cytosol] => III3Fuc-nLc6Cer [extracellular]
   MetaNetX MNXR99676 Closed in the default model.

1812. MAR08339
   VI3NeuAc-nLc6Cer [cytosol] => VI3NeuAc-nLc6Cer [extracellular]
   MetaNetX MNXR95293 Closed in the default model.

1813. MAR08340
   L-arabinose [cytosol] <=> L-arabinose [extracellular]

1814. MAR08343
   L-arabitol [cytosol] => L-arabitol [extracellular]
   MetaNetX MNXR95190

1815. MAR08374
   chitin-component [cytosol] => chitin-component [extracellular] Closed in the default model.

1816. MAR08408
   H2O2 [cytosol] <=> H2O2 [extracellular]
   MetaNetX MNXR98640

1817. MAR08420
   2,6-dimethylheptanoyl-carnitine [cytosol] <=> 2,6-dimethylheptanoyl-carnitine [extracellular]
   MetaNetX MNXR96433

1818. MAR08520
   1-alkyl-2-lysoglycerol-3-phosphocholine [cytosol] => 1-alkyl-2-lysoglycerol-3-phosphocholine [extracellular]
   MetaNetX MNXR95650 Closed in the default model.

1819. MAR08536
   tyramine-O-sulfate [cytosol] => tyramine-O-sulfate [extracellular]
   MetaNetX MNXR104983 Closed in the default model.

1820. MAR08567
   maltodecaose [cytosol] => maltodecaose [extracellular] Closed in the default model.

1821. MAR08586
   maltose [cytosol] <=> maltose [extracellular]
   Genes: SLC2A3
   MetaNetX MNXR101364

1822. MAR08593
   androsterone [cytosol] <=> androsterone [extracellular]
   MetaNetX MNXR95838

1823. MAR08595
   limonene [cytosol] <=> limonene [extracellular]
   MetaNetX MNXR101070

1824. MAR08597
   (-)-trans-carveol [cytosol] <=> (-)-trans-carveol [extracellular]
   MetaNetX MNXR96457

1825. MAR08599
   perillyl alcohol [cytosol] => perillyl alcohol [extracellular]
   MetaNetX MNXR102496 Closed in the default model.

1826. MAR08600
   (+)-alpha-pinene [cytosol] => (+)-alpha-pinene [extracellular]
   MetaNetX MNXR95896 Closed in the default model.

1827. MAR08602
   alpha-pinene-oxide [cytosol] => alpha-pinene-oxide [extracellular]
   MetaNetX MNXR95884 Closed in the default model.

1828. MAR08612
   aquacob(III)alamin [extracellular] => aquacob(III)alamin [cytosol]
   MetaNetX MNXR95905

1829. MAR08636
   cytosine [cytosol] <=> cytosine [extracellular]
   Genes: SLC29A2
   MetaNetX MNXR96930

1830. MAR08678
   cortisol [cytosol] <=> cortisol [extracellular]
   MetaNetX MNXR96917

1831. MAR08679
   corticosterone [cytosol] <=> corticosterone [extracellular]
   MetaNetX MNXR96918

1832. MAR08686
   3-mercaptolactate-cysteine-disulfide [cytosol] => 3-mercaptolactate-cysteine-disulfide [extracellular]
   MetaNetX MNXR101467 Closed in the default model.

1833. MAR08696
   beta-carotene [cytosol] <=> beta-carotene [extracellular]
   MetaNetX MNXR96452

1834. MAR08723
   dopamine-3-O-sulfate [cytosol] => dopamine-3-O-sulfate [extracellular]

1835. MAR08732
   3 Na+ [extracellular] + selenate [extracellular] => 3 Na+ [cytosol] + selenate [cytosol]
   Genes: SLC13A1
   MetaNetX MNXR104326

1836. MAR08760
   D-tagatose [extracellular] => D-tagatose [cytosol] Closed in the default model.

1837. MAR08797
   phenylacetylglutamine [cytosol] <=> phenylacetylglutamine [extracellular]
   MetaNetX MNXR102621

1838. MAR08846
   dehydroascorbic acid [cytosol] => dehydroascorbic acid [extracellular]
   Genes: SLC2A3 or SLC2A1 or SLC2A4
   MetaNetX MNXR97377 Closed in the default model.

1839. MAR08849
   3,5,3-triiodothyronine-4-sulfate [cytosol] => 3,5,3-triiodothyronine-4-sulfate [extracellular]
   MetaNetX MNXR104936 Closed in the default model.

1840. MAR08850
   ATP [cytosol] + H2O [cytosol] + testosterone glucuronide [cytosol] => ADP [cytosol] + H+ [cytosol] + Pi [cytosol] + testosterone glucuronide [extracellular]
   Genes: ABCC1
   MetaNetX MNXR104955 Closed in the default model.

1841. MAR08852
   testosterone [cytosol] <=> testosterone [extracellular]
   MetaNetX MNXR104959

1842. MAR08853
   3 Na+ [extracellular] + thiosulfate [extracellular] => 3 Na+ [cytosol] + thiosulfate [cytosol]
   Genes: SLC13A1
   MetaNetX MNXR104967 Closed in the default model.

1843. MAR08854
   thromboxane A2 [cytosol] <=> thromboxane A2 [extracellular]
   MetaNetX MNXR104980

1844. MAR08861
   H2O [cytosol] + urea [cytosol] => H2O [extracellular] + urea [extracellular]
   Genes: SLC14A2 or SLC14A1
   MetaNetX MNXR105156 Closed in the default model.

1845. MAR08863
   12-hydroxydodecanoic acid [cytosol] => 12-hydroxydodecanoic acid [extracellular]
   MetaNetX MNXR105219 Closed in the default model.

1846. MAR08864
   14-hydroxytetradecanoic acid [cytosol] => 14-hydroxytetradecanoic acid [extracellular]
   MetaNetX MNXR105222 Closed in the default model.

1847. MAR08865
   16-hydroxyhexadecanoic acid [cytosol] => 16-hydroxyhexadecanoic acid [extracellular]
   MetaNetX MNXR105220 Closed in the default model.

1848. MAR08866
   19-hydroxytestosterone [cytosol] => 19-hydroxytestosterone [extracellular]
   MetaNetX MNXR105221 Closed in the default model.

1849. MAR08869
   aflatoxin B1-exo-8,9-epoxide [cytosol] => aflatoxin B1-exo-8,9-epoxide [extracellular]
   MetaNetX MNXR97869 Closed in the default model.

1850. MAR08870
   estradiol-17beta [cytosol] <=> estradiol-17beta [extracellular]
   MetaNetX MNXR97956

1851. MAR08873
   IV3NeuAc,III3Fuc-nLc4Cer [cytosol] => IV3NeuAc,III3Fuc-nLc4Cer [extracellular]
   MetaNetX MNXR99684 Closed in the default model.

1852. MAR08878
   globoside [cytosol] <=> globoside [extracellular]
   MetaNetX MNXR100060

1853. MAR08881
   GD1beta [cytosol] <=> GD1beta [extracellular]
   MetaNetX MNXR100081

1854. MAR08883
   GD1c [cytosol] => GD1c [extracellular]
   MetaNetX MNXR100084 Closed in the default model.

1855. MAR08889
   betaine [extracellular] + 2 Na+ [extracellular] => betaine [cytosol] + 2 Na+ [cytosol]
   Genes: SLC6A12 Closed in the default model.

1856. MAR08892, EC 3.6.3.10
   ATP [cytosol] + H2O [cytosol] + K+ [extracellular] => ADP [cytosol] + H+ [cytosol] + K+ [cytosol] + Pi [cytosol]
   Genes: (ATP4A and ATP4B) or (ATP12A and ATP4B)
   MetaNetX MNXR100657 Closed in the default model.

1857. MAR08893
   glycerate [cytosol] => glycerate [extracellular]

1858. MAR08896
   GP1calpha [cytosol] => GP1calpha [extracellular]
   MetaNetX MNXR100394 Closed in the default model.

1859. MAR08898
   GP1c [cytosol] => GP1c [extracellular]
   MetaNetX MNXR100396 Closed in the default model.

1860. MAR08899
   GQ1balpha [cytosol] <=> GQ1balpha [extracellular]
   MetaNetX MNXR100424

1861. MAR08901
   GQ1b [cytosol] <=> GQ1b [extracellular]
   MetaNetX MNXR100426

1862. MAR08903
   GT1a [cytosol] => GT1a [extracellular]
   MetaNetX MNXR100439 Closed in the default model.

1863. MAR08905
   4-hydroxy-17beta-estradiol [cytosol] => 4-hydroxy-17beta-estradiol [extracellular]
   MetaNetX MNXR100610 Closed in the default model.

1864. MAR08907
   4-hydroxyphenylacetate [cytosol] <=> 4-hydroxyphenylacetate [extracellular]
   Rhea 33178, 33175; MetaNetX MNXR95054

1865. MAR08913
   lactose [Golgi apparatus] => lactose [cytosol]
   MetaNetX MNXR101027 Closed in the default model.

1866. MAR08763
   lactose [cytosol] => lactose [lysosome]
   MetaNetX MNXR101027 Closed in the default model.

1867. MAR08925
   Na+ [extracellular] + NH3 [cytosol] => Na+ [cytosol] + NH3 [extracellular]
   Genes: SLC9A3 or SLC9A1 or SLC9A2
   MetaNetX MNXR101916 Closed in the default model.

1868. MAR08927
   (1R,2S)-naphthalene 1,2-oxide [cytosol] => (1R,2S)-naphthalene 1,2-oxide [extracellular]
   MetaNetX MNXR102194 Closed in the default model.

1869. MAR08931
   progesterone [cytosol] <=> progesterone [extracellular]
   MetaNetX MNXR103168

1870. MAR09173
   XTP [cytosol] <=> XTP [extracellular]

1871. MAR09175
   itaconate [cytosol] => itaconate [extracellular] Closed in the default model.

1872. MAR09176
   estriol [cytosol] <=> estriol [extracellular]

1873. MAR09182
   D-arginine [cytosol] <=> D-arginine [extracellular]

1874. MAR09183
   ADP-glucose [cytosol] => ADP-glucose [extracellular] Closed in the default model.

1875. MAR09184
   ADP-mannose [cytosol] => ADP-mannose [extracellular] Closed in the default model.

1876. MAR09185
   D-ribulose [cytosol] => D-ribulose [extracellular] Closed in the default model.

1877. MAR09187
   glucose-1,6-bisphosphate [cytosol] <=> glucose-1,6-bisphosphate [extracellular]

1878. MAR09188
   hyodeoxycholate [cytosol] => hyodeoxycholate [extracellular] Closed in the default model.

1879. MAR09189
   glycodeoxycholate [cytosol] => glycodeoxycholate [extracellular] Closed in the default model.

1880. MAR09192
   adrenaline [cytosol] => adrenaline [extracellular]
   Genes: SLC22A2 or SLC29A4 or SLC22A1 Closed in the default model.

1881. MAR09193
   agmatine [cytosol] => agmatine [extracellular]
   Genes: SLC22A2 Closed in the default model.

1882. MAR09608
   lipoic acid [extracellular] + 2 Na+ [extracellular] => lipoic acid [cytosol] + 2 Na+ [cytosol]
   Genes: SLC5A6 Closed in the default model.

1883. MAR09610
   Na+ [extracellular] + succinate [extracellular] => Na+ [cytosol] + succinate [cytosol]
   Genes: SLC13A2 Closed in the default model.

1884. MAR09636
   L-iduronic acid [cytosol] => L-iduronic acid [extracellular]

1885. MAR09638
   4-aminobutanal [cytosol] <=> 4-aminobutanal [extracellular]

1886. MAR09639
   alloxan [cytosol] => alloxan [extracellular] Closed in the default model.

1887. MAR09641
   sphingosine [cytosol] <=> sphingosine [extracellular]

1888. MAR09642
   ADP-ribose-2-phosphate [cytosol] => ADP-ribose-2-phosphate [extracellular] Closed in the default model.

1889. MAR09643
   G00040 [cytosol] => G00040 [extracellular] Closed in the default model.

1890. MAR09644
   G00079 [cytosol] => G00079 [extracellular] Closed in the default model.

1891. MAR09645
   G00082 [cytosol] => G00082 [extracellular] Closed in the default model.

1892. MAR09647
   V3(NeuAc)2-Gb5Cer [cytosol] => V3(NeuAc)2-Gb5Cer [extracellular] Closed in the default model.

1893. MAR09651
   G00086 [cytosol] => G00086 [extracellular] Closed in the default model.

1894. MAR09652
   homovanillate [cytosol] => homovanillate [extracellular]

1895. MAR09656
   4-hydroxyretinoic acid [cytosol] => 4-hydroxyretinoic acid [extracellular] Closed in the default model.

1896. MAR09657
   3-deoxy-D-glycero-D-galacto-2-nonulosonic acid [cytosol] => 3-deoxy-D-glycero-D-galacto-2-nonulosonic acid [extracellular] Closed in the default model.

1897. MAR09659
   eumelanin [cytosol] => eumelanin [extracellular] Closed in the default model.

1898. MAR09720
   dolichol [cytosol] => dolichol [extracellular] Closed in the default model.

1899. MAR09728
   glycogen [cytosol] <=> glycogen [extracellular]

1900. MAR04312
   D-glucitol [cytosol] <=> D-glucitol [extracellular]
   Genes: ARCN1 or COPE or COPA or COPB1 or COPG2 or COPG1 or COPB2

1901. MAR08430
   creatine-phosphate [mitochondria] => creatine-phosphate [cytosol]
   MetaNetX MNXR102417 Closed in the default model.

1902. Transport of Creatine Phosphate, Extracellular (Assumed Diffusion) (MAR09927)
   creatine-phosphate [cytosol] <=> creatine-phosphate [extracellular]

1903. MAR08070
   (S)-3-sulfolactate [mitochondria] => (S)-3-sulfolactate [cytosol]

1904. MAR08071
   (S)-3-sulfolactate [cytosol] => (S)-3-sulfolactate [extracellular]
   MetaNetX MNXR104441 Closed in the default model.

1905. MAR09015
   SAM [cytosol] => SAM [mitochondria]
   Genes: SLC25A26
   Evidence: PMID 14674884

1906. MAR09019
   CDP [cytosol] => CDP [mitochondria]

1907. MAR00166
   pentanoyl-CoA [cytosol] <=> pentanoyl-CoA [mitochondria]

1908. MAR00172
   heptanoyl-CoA [cytosol] => heptanoyl-CoA [mitochondria] Closed in the default model.

1909. MAR00175
   octanoyl-CoA [cytosol] <=> octanoyl-CoA [mitochondria]

1910. MAR00178
   nonanoyl-CoA [cytosol] => nonanoyl-CoA [mitochondria] Closed in the default model.

1911. MAR00182
   decanoyl-CoA [cytosol] <=> decanoyl-CoA [mitochondria]

1912. MAR00185
   undecanoyl-CoA [cytosol] => undecanoyl-CoA [mitochondria] Closed in the default model.

1913. MAR00578
   acyl-CoA pool [cytosol] => acyl-CoA pool [mitochondria]
   Evidence: PMID 1550861

1914. MAR00587
   CL pool [cytosol] => CL pool [mitochondria] Closed in the default model.

1915. MAR00962
   5(S)-HPETE [cytosol] <=> 5(S)-HPETE [mitochondria]

1916. MAR01145
   5-oxo-6-trans-LTB4 [cytosol] <=> 5-oxo-6-trans-LTB4 [mitochondria]

1917. MAR01173
   3-oxo-10(R)-hydroxy-octadeca-(6E,8E,12Z)-trienoate [cytosol] <=> 3-oxo-10(R)-hydroxy-octadeca-(6E,8E,12Z)-trienoate [mitochondria]

1918. MAR01187
   5-oxo-(6E)-12-epi-LTB4 [cytosol] <=> 5-oxo-(6E)-12-epi-LTB4 [mitochondria]

1919. MAR01215
   3-oxo-10(S)-hydroxy-octadeca-(6E,8E,12Z)-trienoate [cytosol] <=> 3-oxo-10(S)-hydroxy-octadeca-(6E,8E,12Z)-trienoate [mitochondria]

1920. MAR01243
   20-COOH-10,11-dihydro-LTB4 [cytosol] <=> 20-COOH-10,11-dihydro-LTB4 [mitochondria]

1921. MAR01267
   10,11-dihydro-LTB4-CoA [cytosol] => 10,11-dihydro-LTB4-CoA [mitochondria]

1922. MAR01284
   10,11-dihydro-12-epi-LTB4 [cytosol] => 10,11-dihydro-12-epi-LTB4 [mitochondria] Closed in the default model.

1923. MAR01572
   HMG-CoA [cytosol] <=> HMG-CoA [mitochondria]
   MetaNetX MNXR100661

1924. MAR01602
   5beta-cholestan-3alpha,7alpha,12alpha-triol [cytosol] => 5beta-cholestan-3alpha,7alpha,12alpha-triol [mitochondria]
   Evidence: PMID 12543708
   MetaNetX MNXR105242, MNXR125293 Closed in the default model.

1925. MAR01925
   cholesterol-STAR [cytosol] => cholesterol-STAR [mitochondria] Closed in the default model.

1926. MAR01930
   isocaproic-aldehyde [mitochondria] => isocaproic-aldehyde [cytosol]
   MetaNetX MNXR125315

1927. MAR08100
   isocaproic-aldehyde [cytosol] <=> isocaproic-aldehyde [extracellular]
   MetaNetX MNXR95036

1928. MAR01936
   pregnenolone [cytosol] <=> pregnenolone [mitochondria]
   MetaNetX MNXR103167

1929. MAR01994
   11-deoxycortisol [cytosol] => 11-deoxycortisol [mitochondria]
   Evidence: PMID 15583024
   MetaNetX MNXR125313 Closed in the default model.

1930. MAR01997
   cortisol [cytosol] <=> cortisol [mitochondria]
   MetaNetX MNXR125314

1931. MAR02008
   11-deoxycorticosterone [cytosol] => 11-deoxycorticosterone [mitochondria]
   Evidence: PMID 15583024
   MetaNetX MNXR125312

1932. MAR02012
   aldosterone [mitochondria] => aldosterone [cytosol]

1933. MAR02013
   aldosterone [cytosol] <=> aldosterone [extracellular]

1934. MAR02065
   estrone-2,3-quinone [cytosol] => estrone-2,3-quinone [mitochondria] Closed in the default model.

1935. MAR02080
   estrone-3,4-quinone [cytosol] => estrone-3,4-quinone [mitochondria] Closed in the default model.

1936. MAR02094
   17beta-estradiol-3,4-quinone [cytosol] + H+ [inner mitochondria] => 17beta-estradiol-3,4-quinone [mitochondria] + H+ [mitochondria] Closed in the default model.

1937. MAR02105
   17beta-estradiol-2,3-quinone [cytosol] => 17beta-estradiol-2,3-quinone [mitochondria] Closed in the default model.

1938. MAR03762
   2-methyl-3-oxopropanoate [cytosol] <=> 2-methyl-3-oxopropanoate [mitochondria]

1939. MAR03789
   methylmalonate [cytosol] => methylmalonate [mitochondria] Closed in the default model.

1940. MAR03818
   L-glutamate 5-semialdehyde [cytosol] => L-glutamate 5-semialdehyde [mitochondria] Closed in the default model.

1941. MAR03946
   H2O2 [cytosol] => H2O2 [mitochondria]
   MetaNetX MNXR98640 Closed in the default model.

1942. MAR03954
   aminoacetone [mitochondria] => aminoacetone [cytosol]
   MetaNetX MNXR95150

1943. Assumed Passive Diffusion into Extracellular Space (MAR11955)
   aminoacetone [extracellular] <=> aminoacetone [cytosol]

1944. MAR04205
   thiamin-PP [cytosol] + H+ [inner mitochondria] => H+ [mitochondria] + thiamin-PP [mitochondria] Closed in the default model.

1945. MAR04266
   nicotinamide D-ribonucleotide [cytosol] => nicotinamide D-ribonucleotide [mitochondria] Closed in the default model.

1946. MAR04684
   phenylacetaldehyde [cytosol] + H+ [inner mitochondria] => H+ [mitochondria] + phenylacetaldehyde [mitochondria] Closed in the default model.

1947. MAR04720
   pantetheine [cytosol] => pantetheine [mitochondria]
   MetaNetX MNXR105410 Closed in the default model.

1948. MAR04729
   N-pantothenoylcysteine [cytosol] => N-pantothenoylcysteine [mitochondria]
   MetaNetX MNXR105422 Closed in the default model.

1949. MAR04738
   2-aminoadipate 6-semialdehyde [cytosol] + L-2-aminoadipate [mitochondria] => 2-aminoadipate 6-semialdehyde [mitochondria] + L-2-aminoadipate [cytosol]
   MetaNetX MNXR106331 Closed in the default model.

1950. MAR04754
   protoporphyrinogen IX [cytosol] => protoporphyrinogen IX [mitochondria]
   Genes: ABCB6
   MetaNetX MNXR103127 Closed in the default model.

1951. MAR04756
   protoporphyrin [cytosol] => protoporphyrin [mitochondria]
   Genes: ABCB6 Closed in the default model.

1952. MAR04760
   heme [cytosol] <=> heme [mitochondria]
   Genes: ABCB6
   Evidence: PMID 17785948
   MetaNetX MNXR102625

1953. MAR04843
   GDP [cytosol] + GTP [mitochondria] => GDP [mitochondria] + GTP [cytosol]
   Genes: ALDH3A1 or ALDH3B2 or ALDH1A3
   Evidence: PMID 11078702
   MetaNetX MNXR105390 Closed in the default model.

1954. MAR04850
   dUMP [mitochondria] => dUMP [cytosol]
   Evidence: PMID 12657464, 14519855, 16194150
   MetaNetX MNXR97813

1955. MAR07859
   dUMP [cytosol] <=> dUMP [nucleus]
   MetaNetX MNXR97813

1956. MAR04870
   malonate [cytosol] + Pi [mitochondria] => malonate [mitochondria] + Pi [cytosol]
   Genes: SLC25A10
   Evidence: PMID 14598172, 10585886, 4424886, 4441366, 5099217, 8329439
   MetaNetX MNXR105397 Closed in the default model.

1957. MAR04871
   malonate [cytosol] + sulfate [mitochondria] => malonate [mitochondria] + sulfate [cytosol]
   Genes: SLC25A10
   Evidence: PMID 14598172, 10585886, 4424886, 4441366, 5099217, 8329439
   MetaNetX MNXR105398 Closed in the default model.

1958. MAR04872
   malonate [cytosol] + sulfite [mitochondria] => malonate [mitochondria] + sulfite [cytosol]
   Genes: SLC25A10
   Evidence: PMID 14598172, 10585886, 4424886, 4441366, 5099217, 8329439
   MetaNetX MNXR105399 Closed in the default model.

1959. MAR04874
   NH3 [cytosol] <=> NH3 [mitochondria]
   Evidence: PMID 3888072
   MetaNetX MNXR101950

1960. MAR04888
   H2O [cytosol] <=> H2O [mitochondria]
   Genes: AQP8
   Evidence: PMID 3888072, 4684694
   Rhea 29670, 29667; MetaNetX MNXR98641

1961. MAR04898
   O2 [cytosol] <=> O2 [mitochondria]
   MetaNetX MNXR102090

1962. MAR04905
   ATP [cytosol] + Pi [mitochondria] => ATP [mitochondria] + Pi [cytosol]
   Evidence: PMID 8132483
   MetaNetX MNXR105401

1963. MAR04914
   CoA [cytosol] <=> CoA [mitochondria]
   Genes: SLC25A16 or SLC25A42
   Evidence: PMID 14598172, 19429682
   MetaNetX MNXR96815

1964. MAR04922
   CO2 [cytosol] <=> CO2 [mitochondria]
   Evidence: PMID 3888072, 911815
   MetaNetX MNXR96810

1965. MAR04951
   urea [cytosol] => urea [mitochondria]
   Genes: AQP9
   Evidence: PMID 10505683, 10747366, 11546670, 12571750, 12856182, 8514890, 9124577
   Rhea 32802, 32799; MetaNetX MNXR105156 Closed in the default model.

1966. MAR04979
   thymine [cytosol] => thymine [mitochondria]
   Evidence: PMID 12838422, 168203, 3728675, 8438778, 12006583, 14747464, 16595656, 17187757, 17279066, 6778226, 7479738, 7419607, 1260500
   MetaNetX MNXR104853 Closed in the default model.

1967. MAR04998
   dGMP [mitochondria] => dGMP [cytosol]
   MetaNetX MNXR97322

1968. MAR05014
   dihydrothymine [mitochondria] => dihydrothymine [cytosol]
   Evidence: PMID 1260500
   MetaNetX MNXR105411 Closed in the default model.

1969. Transport of 5, 6-Dihydrothymine, Sodium Symport (MAR09981), EC 3.1.1.4
   dihydrothymine [cytosol] + Na+ [cytosol] => Na+ [extracellular] + dihydrothymine [extracellular] Closed in the default model.

1970. Transport of 5, 6-Dihydrothymine, Diffusion (MAR09982), EC 3.1.1.4
   dihydrothymine [cytosol] => dihydrothymine [extracellular] Closed in the default model.

1971. MAR05022
   NH4+ [cytosol] => NH4+ [mitochondria]
   Genes: RHAG or RHBG or RHCG
   Rhea 28750, 28747; MetaNetX MNXR101950 Closed in the default model.

1972. MAR05036
   guanosine [mitochondria] => guanosine [cytosol]
   Genes: SLC29A1
   Evidence: PMID 12838422, 12006583, 14747464, 16595656, 17187757, 17279066, 7479738
   MetaNetX MNXR100433

1973. MAR05037
   guanosine [cytosol] <=> guanosine [extracellular]
   Genes: SLC29A1 or SLC29A2
   Evidence: PMID 12838422, 12006583, 14747464, 16595656, 17187757, 17279066, 7479738
   MetaNetX MNXR100433

1974. MAR05129
   guanosine [extracellular] + Na+ [extracellular] => guanosine [cytosol] + Na+ [cytosol]
   Genes: SLC28A2 or SLC28A3
   Evidence: PMID 12856181, 10772724
   MetaNetX MNXR100435 Closed in the default model.

1975. MAR07729
   guanosine [cytosol] => guanosine [lysosome]
   Genes: SLC29A3
   MetaNetX MNXR100433 Closed in the default model.

1976. MAR06360
   guanosine [extracellular] + 2 Na+ [extracellular] => guanosine [cytosol] + 2 Na+ [cytosol]
   Genes: SLC28A3
   Evidence: PMID 12856181
   MetaNetX MNXR100436 Closed in the default model.

1977. Guanosine Transport in via Proton Symport Reversible (MAR09889)
   guanosine [extracellular] + H+ [extracellular] => guanosine [cytosol] + H+ [cytosol]
   Genes: SLC28A3
   Rhea 29586, 29583; MetaNetX MNXR100434 Closed in the default model.

1978. MAR05043
   Pi [cytosol] + H+ [inner mitochondria] => H+ [mitochondria] + Pi [mitochondria]
   Genes: SLC25A3
   Evidence: PMID 14598172, 18406340, 2670944, 8132483
   MetaNetX MNXR102872